One subsystem of Bacteroides sp. 2_1_33B (cgj-tang/MAMBO_MCMC_run), a genome-scale metabolic model of Bacteroides sp.: 86 reactions and 74 genes.
The model file names no subsystems; reactions are grouped by the subsystem or pathway that their identifiers have in BiGG, VMH, KEGG or MetaCyc, so a group may be only a fragment of its pathway.

1. acyl-carrier protein synthase, EC 2.7.8.7
   apoprotein + CoA -> acyl carrier protein + H+ + adenosine 3',5'-bismonophosphate(4-)  (cytosol)

2. 8-amino-7-oxononanoate synthase (pimeloyl-ACP), EC 2.3.1.47
   L-alanine + H+ + Pimeloyl-ACP <-> 8-Amino-7-oxononanoate + acyl carrier protein + CO2  (cytosol)
   Genes: 469589.3.peg.2422 [g112] or 469589.3.peg.2461 [g113]

3. adenosylmethionine-8-amino-7-oxononanoate transaminase, EC 2.6.1.62
   8-Amino-7-oxononanoate + S-Adenosyl-L-methionine <-> S-Adenosyl-4-methylthio-2-oxobutanoate + 7,8-Diaminononanoate  (cytosol)
   Genes: 0000000.0.peg.2460 [g102]

4. dethiobiotin synthase, EC 6.3.3.3
   ATP + CO2 + 7,8-Diaminononanoate -> ADP + Dethiobiotin + 3 H+ + phosphate  (cytosol)
   Genes: 0000000.0.peg.2464 [g209]

5. Biotin synthase, EC 2.8.1.6
   S-Adenosyl-L-methionine + Dethiobiotin + Sulfur -> Biotin + 5-Deoxyadenosine + H+ + L-methionine  (cytosol)
   Genes: 0000000.0.peg.2459 [g164]

6. 8-amino-7-oxononanoate synthase, EC 2.3.1.47
   L-alanine + H+ + Pimeloyl-CoA <-> 8-Amino-7-oxononanoate + CO2 + CoA  (cytosol)
   Genes: 0000000.0.peg.2422 [g110] or 0000000.0.peg.2461 [g111]

7. 4-amino-4-deoxychorismate synthase, EC 2.6.1.85
   chorismate + L-glutamine -> 4-amino-4-deoxychorismate + L-glutamate(1-)  (cytosol)
   Genes: 0000000.0.peg.369 [g52] or 0000000.0.peg.881 [g53] or 0000000.0.peg.881 [g53]

8. 4-aminobenzoate synthase, EC 4.1.3.38
   4-amino-4-deoxychorismate -> 4-Aminobenzoate + H+ + pyruvate  (cytosol)
   Genes: 0000000.0.peg.370 [g50]

9. dihydropteroate synthase, EC 2.5.1.15
   4-Aminobenzoate + 6-hydroxymethyl-dihydropterin pyrophosphate -> Dihydropteroate + Diphosphate  (cytosol)
   Genes: 469589.3.peg.2029 [g235]

10. dihydrofolate synthase, EC 6.3.2.12
   ATP + Dihydropteroate + L-glutamate(1-) -> ADP + 7,8-Dihydrofolate + H+ + phosphate  (cytosol)
   Genes: 0000000.0.peg.758 [g225]

11. dihydrofolate reductase, EC 1.5.1.3
   7,8-Dihydrofolate + H+ + NADPH <-> NADP+ + 5,6,7,8-Tetrahydrofolate  (cytosol)
   Genes: 0000000.0.peg.1433 [g223] or 0000000.0.peg.259 [g224]

12. 1-deoxy-D-xylulose 5-phosphate synthase, EC 4.1.3.37
   Glyceraldehyde 3-phosphate + H+ + pyruvate -> CO2 + 1-deoxy-D-xylulose 5-phosphate  (cytosol)
   Genes: 0000000.0.peg.3228 [g253]

13. Pyridoxine 5-phosphate synthase, EC 2.6.99.2
   1-deoxy-D-xylulose 5-phosphate + NAD+ + O-Phospho-4-hydroxy-L-threonine -> CO2 + 2 H2O + H+ + NADH + Pyridoxine 5'-phosphate + phosphate  (cytosol)
   Genes: 469589.3.peg.1153 [g523]

14. pyridoxine 5-phosphate oxidase (anaerboic, EC 1.4.3.5
   NAD+ + Pyridoxine 5'-phosphate -> H+ + NADH + Pyridoxal 5'-phosphate  (cytosol)
   Genes: 469589.3.peg.2674 [g522]

15. thiazole phosphate synthesis
   ATP + L-cysteine + 1-deoxy-D-xylulose 5-phosphate + L-tyrosine -> 4-Hydroxy-benzyl alcohol + 4-Methyl-5-(2-phosphoethyl)-thiazole + L-alanine + AMP + CO2 + H2O + H+ + Diphosphate  (cytosol)

16. thiamine-phosphate diphosphorylase, EC 2.5.1.3
   2-Methyl-4-amino-5-hydroxymethylpyrimidine diphosphate + 4-Methyl-5-(2-phosphoethyl)-thiazole + H+ -> Diphosphate + Thiamin monophosphate  (cytosol)
   Genes: 0000000.0.peg.478 [g667] and 0000000.0.peg.479 [g668]

17. thiamine-phosphate kinase, EC 2.7.4.16
   ATP + Thiamin monophosphate -> ADP + Thiamine diphosphate  (cytosol)
   Genes: 0000000.0.peg.1286 [g666]

18. Glutamyl-tRNA synthetase, EC 6.1.1.17
   ATP + L-glutamate(1-) + tRNA (Glu) -> AMP + L-Glutamyl-tRNA(Glu) + Diphosphate  (cytosol)
   Genes: 0000000.0.peg.2848 [g340]

19. glutamyl-tRNA reductase, EC 1.2.1.70
   L-Glutamyl-tRNA(Glu) + H+ + NADPH -> L-Glutamate 1-semialdehyde + NADP+ + tRNA (Glu)  (cytosol)

20. glutamate-1-semialdehyde aminotransferase, EC 5.4.3.8
   L-Glutamate 1-semialdehyde <-> 5-Amino-4-oxopentanoate  (cytosol)

21. porphobilinogen synthase, EC 4.2.1.24
   2 5-Amino-4-oxopentanoate -> 2 H2O + H+ + Porphobilinogen  (cytosol)

22. hydroxymethylbilane synthase, EC 4.3.1.8
   H2O + 4 Porphobilinogen -> Hydroxymethylbilane + 4 Ammonium  (cytosol)

23. uroporphyrinogen-III synthase, EC 4.2.1.75
   Hydroxymethylbilane -> H2O + Uroporphyrinogen III  (cytosol)

24. uroporphyrinogen methyltransferase, EC 2.1.1.107
   2 S-Adenosyl-L-methionine + Uroporphyrinogen III -> 2 S-Adenosyl-L-homocysteine + dihydrosirohydrochlorin + H+  (cytosol)

25. sirohydrochlorin dehydrogenase (NAD), EC 1.3.1.76, 2.1.1.107
   dihydrosirohydrochlorin + NAD+ -> H+ + NADH + sirohydrochlorin  (cytosol)

26. O-Phospho-4-hydroxy-L-threonine:2-oxoglutarate aminotransferase, EC 2.6.1.52
   L-glutamate(1-) + 2-Oxo-3-hydroxy-4-phosphobutanoate <-> 2-Oxoglutarate + O-Phospho-4-hydroxy-L-threonine  (cytosol)
   Genes: 0000000.0.peg.1069 [g502]

27. 4-Hydroxy-L-threonine synthase, EC 4.2.3.1
   H2O + O-Phospho-4-hydroxy-L-threonine -> 4-Hydroxy-L-threonine + phosphate  (cytosol)
   Genes: 0000000.0.peg.3365 [g17]

28. adenosylcobyric acid synthase (glutamine-hydrolysing), EC 6.3.5.10
   Adenosyl cobyrinate diamide + 4 ATP + 4 L-glutamine + 4 H2O -> adenosyl-cobyric acid + 4 ADP + 4 L-glutamate(1-) + 4 H+ + 4 phosphate  (cytosol)
   Genes: 0000000.0.peg.129 [g54]

29. 4-amino-2-methyl-5-phosphomethylpyrimidine synthetase
   5-amino-1-(5-phospho-D-ribosyl)imidazole + H2O + NAD+ -> 4-Amino-2-methyl-5-phosphomethylpyrimidine + 2 Formate + 3 H+ + NADH  (cytosol)
   Genes: 469589.3.peg.480 [g105]

30. phosphomethylpyrimidine kinase, EC 2.7.4.7
   4-Amino-2-methyl-5-phosphomethylpyrimidine + ATP -> 2-Methyl-4-amino-5-hydroxymethylpyrimidine diphosphate + ADP  (cytosol)
   Genes: 0000000.0.peg.477 [g384]

31. 5-amino-6-(5-phosphoribosylamino)uracil reductase, EC 1.1.1.193
   5-Amino-6-(5-phosphoribosylamino)uracil + H+ + NADPH -> 5-Amino-6-(5-phosphoribitylamino)uracil + NADP+  (cytosol)
   Genes: 0000000.0.peg.1731 [g116]

32. pyrimidine phosphatase, EC 3.1.3.-
   5-Amino-6-(5-phosphoribitylamino)uracil + H2O -> 4-(1-D-Ribitylamino)-5-aminouracil + phosphate  (cytosol)

33. riboflavin synthase, EC 2.5.1.9
   4-(1-D-Ribitylamino)-5-aminouracil + 3,4-dihydroxy-2-butanone 4-phosphate -> 6,7-Dimethyl-8-(1-D-ribityl)lumazine + 2 H2O + phosphate  (cytosol)
   Genes: 0000000.0.peg.3416 [g603]

34. riboflavin synthase, EC 2.5.1.9
   2 6,7-Dimethyl-8-(1-D-ribityl)lumazine -> 4-(1-D-Ribitylamino)-5-aminouracil + Riboflavin  (cytosol)
   Genes: 0000000.0.peg.3254 [g604]

35. riboflavin kinase, EC 2.7.1.26
   ATP + Riboflavin -> ADP + FMN + H+  (cytosol)
   Genes: 0000000.0.peg.1476 [g281]

36. FMN adenylyltransferase, EC 2.7.7.2
   ATP + FMN + H+ -> FAD + Diphosphate  (cytosol)
   Genes: 0000000.0.peg.1476 [g281]

37. FMN reductase, EC 1.5.1.29
   FMN + H+ + NADPH -> Reduced FMN + NADP+  (cytosol)
   Genes: 0000000.0.peg.2696 [g282]

38. aspartate 1-decarboxylase, EC 4.1.1.15
   L-aspartate(1-) + H+ -> beta-alanine + CO2  (cytosol)
   Genes: 0000000.0.peg.3402 [g131]

39. pantothenate synthase, EC 6.3.2.1
   beta-alanine + ATP + (R)-Pantoate -> AMP + H+ + (R)-Pantothenate + Diphosphate  (cytosol)
   Genes: 0000000.0.peg.3403 [g517]

40. pantothenate kinase, EC 2.7.1.33
   ATP + (R)-Pantothenate -> D-4'-Phosphopantothenate + ADP + H+  (cytosol)
   Genes: 0000000.0.peg.2859 [g566] or 0000000.0.peg.3436 [g567]

41. L-aspartate oxidase, EC 1.4.3.16
   L-aspartate(1-) + Fumarate -> H+ + Iminoaspartate + Succinate  (cytosol)

42. quinolinate synthase, EC 4.1.99.-
   Dihydroxyacetone phosphate + Iminoaspartate -> 2 H2O + phosphate + quinolinate(2-)  (cytosol)
   Genes: 0000000.0.peg.1570 [g601]

43. nicotinate-nucleotide diphosphorylase (carboxylating), EC 2.4.2.19
   2 H+ + 5-Phospho-alpha-D-ribose 1-diphosphate + quinolinate(2-) -> CO2 + Nicotinate D-ribonucleotide + Diphosphate  (cytosol)
   Genes: 0000000.0.peg.2662 [g483]

44. Nicotinate-nucleotide dimethylbenzimidazole phosphoribosyltransferase, EC 2.4.2.21
   5,6-Dimethylbenzimidazole + Nicotinate D-ribonucleotide -> N1-(5-Phospho-alpha-D-ribosyl)-5,6-dimethylbenzimidazole + H+ + Nicotinate  (cytosol)
   Genes: 0000000.0.peg.3916 [g482]

45. alpha-ribazole 5-phosphate phosphatase, EC 3.1.3.-
   N1-(5-Phospho-alpha-D-ribosyl)-5,6-dimethylbenzimidazole + H2O -> phosphate + N1-(alpha-D-ribosyl)-5,6-dimethylbenzimidazole  (cytosol)
   Genes: 0000000.0.peg.3918 [g615]

46. Adenosylcobalamin 5-phosphate synthase, EC 3.1.3.73
   Adenosine-GDP-cobinamide + N1-(alpha-D-ribosyl)-5,6-dimethylbenzimidazole -> Adenosylcobalamin + GMP + H+  (cytosol)
   Genes: 0000000.0.peg.3917 [g60]

47. cob(I)alamin adenosyltransferase, EC 2.5.1.17
   ATP + Cob(I)alamin + H+ <-> Adenosylcobalamin + triphosphate(5-)  (cytosol)
   Genes: 0000000.0.peg.2079 [g165] or 0000000.0.peg.316 [g166]

48. Cobinamide adenyltransferase, EC 2.5.1.17
   ATP + Cobinamide + H+ <-> Adenosyl cobinamide + triphosphate(5-)  (cytosol)
   Genes: 0000000.0.peg.2079 [g165] or 0000000.0.peg.316 [g166]

49. Adenosyl cobinamide kinase, EC 2.7.1.156
   Adenosyl cobinamide + ATP -> Adenosyl cobinamide phosphate + ADP + H+  (cytosol)
   Genes: 0000000.0.peg.3915 [g24]

50. Adenosyl cobinamide phosphate guanyltransferase, EC 2.7.1.156
   Adenosyl cobinamide phosphate + GTP + H+ -> Adenosine-GDP-cobinamide + Diphosphate  (cytosol)
   Genes: 0000000.0.peg.3915 [g24]

51. L-aspartate oxidase, EC 1.4.3.16
   L-aspartate(1-) + O2 -> Hydrogen peroxide + H+ + Iminoaspartate  (cytosol)
   Genes: 0000000.0.peg.1552 [g137]

52. precorrin-2 C20-methyltransferase, EC 2.1.1.130
   S-Adenosyl-L-methionine + cobalt-precorrin 2 -> S-Adenosyl-L-homocysteine + cobalt-precorrin 3 + H+  (cytosol)
   Genes: 0000000.0.peg.542 [g183]

53. precorrin-3B C17-methyltransferase, EC 2.1.1.131
   S-Adenosyl-L-methionine + cobalt-precorrin 3 -> S-Adenosyl-L-homocysteine + cobalt-precorrin 4  (cytosol)
   Genes: 0000000.0.peg.472 [g184]

54. precorrin-6A reductase, EC 1.3.1.54
   cobalt-precorrin 6 + H+ + NADPH -> cobalt-dihydro-precorrin 6 + NADP+  (cytosol)
   Genes: 0000000.0.peg.475 [g186]

55. 3,4-Dihydroxy-2-butanone-4-phosphate synthase, EC 4.1.99.12
   D-ribulose 5-phosphate(2-) -> 3,4-dihydroxy-2-butanone 4-phosphate + Formate + H+  (cytosol)
   Genes: 0000000.0.peg.1908 [g208]

56. dephospho-CoA kinase, EC 2.7.1.24
   ATP + Dephospho-CoA -> ADP + CoA + H+  (cytosol)
   Genes: 0000000.0.peg.2406 [g241]

57. Erythrose 4-phosphate dehydrogenase, EC 1.2.1.72
   D-Erythrose 4-phosphate + H2O + NAD+ <-> 4-Phospho-D-erythronate + 2 H+ + NADH  (cytosol)
   Genes: 0000000.0.peg.3339 [g255]

58. Erythronate 4-phosphate (4per) dehydrogenase, EC 1.1.1.290
   4-Phospho-D-erythronate + NAD+ <-> H+ + NADH + 2-Oxo-3-hydroxy-4-phosphobutanoate  (cytosol)
   Genes: 0000000.0.peg.3698 [g526]

59. GTP cyclohydrolase I, EC 3.5.4.16
   GTP + H2O -> 7,8-dihydroneopterin 3'-triphosphate(4-) + Formate + H+  (cytosol)
   Genes: 0000000.0.peg.2337 [g354]

60. GTP diphosphokinase, EC 2.7.6.5
   ATP + GTP -> AMP + Guanosine 3-diphosphate 5-triphosphate + H+  (cytosol)
   Genes: 0000000.0.peg.2623 [g355] or 0000000.0.peg.3115 [g356]

61. hydroxymethylpyrimidine kinase (ATP), EC 2.7.1.49
   4-Amino-5-hydroxymethyl-2-methylpyrimidine + ATP -> 4-Amino-2-methyl-5-phosphomethylpyrimidine + ADP + H+  (cytosol)
   Genes: 0000000.0.peg.477 [g384]

62. 6-hydroxymethyl-dihydropterin pyrophosphokinase, EC 2.7.6.3
   6-hydroxymethyl dihydropterin + ATP -> 6-hydroxymethyl-dihydropterin pyrophosphate + AMP + H+  (cytosol)
   Genes: 469589.3.peg.1241 [g387] or 469589.3.peg.2982 [g388]

63. isochorismate synthase, EC 5.4.99.6
   chorismate <-> Isochorismate  (cytosol)
   Genes: 0000000.0.peg.408 [g398] or 0000000.0.peg.408 [g398]

64. Malonyl-CoA methyltransferase BioC, EC 2.1.1.197
   S-Adenosyl-L-methionine + Malonyl-CoA -> S-Adenosyl-L-homocysteine + Malonyl-CoA methyl ester  (cytosol)

65. 2-C-methyl-D-erythritol 4-phosphate cytidylyltransferase, EC 2.7.7.60
   2-C-methyl-D-erythritol 4-phosphate + CTP + H+ -> 4-(cytidine 5-diphospho)-2-C-methyl-D-erythritol + Diphosphate  (cytosol)
   Genes: 0000000.0.peg.2344 [g455]

66. 4-(cytidine 5-diphospho)-2-C-methyl-D-erythritol kinase, EC 2.7.1.148
   4-(cytidine 5-diphospho)-2-C-methyl-D-erythritol + ATP -> 2-phospho-4-(cytidine 5-diphospho)-2-C-methyl-D-erythritol + ADP + H+  (cytosol)
   Genes: 0000000.0.peg.761 [g174]

67. 2-C-methyl-D-erythritol 2,4-cyclodiphosphate synthase, EC 4.6.1.12
   2-phospho-4-(cytidine 5-diphospho)-2-C-methyl-D-erythritol -> 2-C-methyl-D-erythritol 2,4-cyclodiphosphate + CMP  (cytosol)
   Genes: 0000000.0.peg.3139 [g454]

68. 2C-methyl-D-erythritol 2,4 cyclodiphosphate dehydratase, EC 1.17.7.1
   2-C-methyl-D-erythritol 2,4-cyclodiphosphate + NADH -> 1-hydroxy-2-methyl-2-(E)-butenyl 4-diphosphate + H2O + NAD+  (cytosol)
   Genes: 0000000.0.peg.2219 [g453]

69. 1-hydroxy-2-methyl-2-(E)-butenyl 4-diphosphate reductase (dmpp), EC 1.17.1.2
   1-hydroxy-2-methyl-2-(E)-butenyl 4-diphosphate + H+ + NADH -> Dimethylallyl diphosphate + H2O + NAD+  (cytosol)
   Genes: 0000000.0.peg.1441 [g240]

70. dimethylallyltranstransferase, EC 2.5.1.1
   Dimethylallyl diphosphate + Isopentenyl diphosphate -> Geranyl diphosphate + Diphosphate  (cytosol)
   Genes: 0000000.0.peg.1445 [g238] or 0000000.0.peg.1604 [g239]

71. geranyltranstransferase, EC 2.5.1.10
   Geranyl diphosphate + Isopentenyl diphosphate -> Farnesyl diphosphate + Diphosphate  (cytosol)
   Genes: 0000000.0.peg.1445 [g238] or 0000000.0.peg.1604 [g239]

72. Undecaprenyl diphosphate synthase, EC 2.5.1.31
   Farnesyl diphosphate + 8 Isopentenyl diphosphate -> 8 Diphosphate + Undecaprenyl diphosphate  (cytosol)

73. isopentenyl-diphosphate D-isomerase, EC 5.3.3.2
   Isopentenyl diphosphate <-> Dimethylallyl diphosphate  (cytosol)
   Genes: 0000000.0.peg.2796 [g410]

74. 1-hydroxy-2-methyl-2-(E)-butenyl 4-diphosphate reductase (ipdp), EC 1.17.1.2
   1-hydroxy-2-methyl-2-(E)-butenyl 4-diphosphate + H+ + NADH -> H2O + Isopentenyl diphosphate + NAD+  (cytosol)
   Genes: 0000000.0.peg.1441 [g240]

75. 3-methyl-2-oxobutanoate hydroxymethyltransferase, EC 2.1.2.11
   3-methyl-2-oxobutanoate + H2O + 5,10-Methylenetetrahydrofolate -> 2-Dehydropantoate + 5,6,7,8-Tetrahydrofolate  (cytosol)
   Genes: 0000000.0.peg.702 [g469]

76. NAD kinase, EC 2.7.1.23
   ATP + NAD+ -> ADP + H+ + NADP+  (cytosol)
   Genes: 0000000.0.peg.1155 [g473]

77. NAD synthase (nh3), EC 6.3.1.5
   ATP + Deamino-NAD+ + Ammonium -> AMP + H+ + NAD+ + Diphosphate  (cytosol)
   Genes: 0000000.0.peg.3291 [g474]

78. phosphopantothenoylcysteine decarboxylase, EC 4.1.1.36
   N-((R)-4-Phosphopantothenoyl)-L-cysteine + H+ -> CO2 + Pantetheine 4'-phosphate  (cytosol)
   Genes: 0000000.0.peg.778 [g570]

79. guanosine-3,5-bis(diphosphate) 3-diphosphatase, EC 3.1.7.2
   H2O + Guanosine 3,5-bis(diphosphate) -> GDP + Diphosphate  (cytosol)
   Genes: 0000000.0.peg.3115 [g356]

80. pyridoxamine kinase, EC 4.2.3.12
   ATP + Pyridoxamine -> ADP + H+ + Pyridoxamine 5'-phosphate  (cytosol)
   Genes: 0000000.0.peg.3548 [g599]

81. pyridoxal kinase, EC 1.4.3.6
   ATP + Pyridoxal -> ADP + H+ + Pyridoxal 5'-phosphate  (cytosol)
   Genes: 0000000.0.peg.3548 [g599]

82. pyridoxine kinase, EC 3.4.2.1
   ATP + Pyridoxine -> ADP + H+ + Pyridoxine 5'-phosphate  (cytosol)
   Genes: 0000000.0.peg.3548 [g599]

83. O-succinylbenzoate-CoA synthase, EC 4.2.1.-
   2-Succinyl-6-hydroxy-2,4-cyclohexadiene-1-carboxylate -> H2O + o-Succinylbenzoate  (cytosol)
   Genes: 0000000.0.peg.405 [g640]

84. o-succinylbenzoate-CoA ligase, EC 6.2.1.26
   ATP + CoA + o-Succinylbenzoate -> AMP + Diphosphate + O-Succinylbenzoyl-CoA  (cytosol)
   Genes: 0000000.0.peg.404 [g639]

85. naphthoate synthase, EC 4.1.3.36
   O-Succinylbenzoyl-CoA -> CoA + 1,4-Dihydroxy-2-naphthoate  (cytosol)
   Genes: 0000000.0.peg.406 [g489]

86. 1,4-dihydroxy-2-naphthoate octaprenyltransferase, EC 2.5.1.74
   1,4-Dihydroxy-2-naphthoate + H+ + all-trans-Octaprenyl diphosphate -> 2-Demethylmenaquinol 8 + CO2 + Diphosphate  (cytosol)
   Genes: 0000000.0.peg.1146 [g226]

Genes: 0000000.0.peg.3365, 0000000.0.peg.3915, 0000000.0.peg.370, 0000000.0.peg.369, 0000000.0.peg.881, 0000000.0.peg.129, 0000000.0.peg.3917, 0000000.0.peg.2460, 469589.3.peg.480, 0000000.0.peg.2422, 0000000.0.peg.2461, 469589.3.peg.2422, 469589.3.peg.2461, 0000000.0.peg.1731, 0000000.0.peg.3402, 0000000.0.peg.1552, 0000000.0.peg.2459, 0000000.0.peg.2079, 0000000.0.peg.316, 0000000.0.peg.761, 0000000.0.peg.542, 0000000.0.peg.472, 0000000.0.peg.475, 0000000.0.peg.1908, 0000000.0.peg.2464, 0000000.0.peg.1433, 0000000.0.peg.259, 0000000.0.peg.758, 0000000.0.peg.1146, 469589.3.peg.2029, 0000000.0.peg.1445, 0000000.0.peg.1604, 0000000.0.peg.1441, 0000000.0.peg.2406, 0000000.0.peg.3228, 0000000.0.peg.3339, 0000000.0.peg.1476, 0000000.0.peg.2696, 0000000.0.peg.2848, 0000000.0.peg.2337, 0000000.0.peg.2623, 0000000.0.peg.3115, 0000000.0.peg.477, 469589.3.peg.1241, 469589.3.peg.2982, 0000000.0.peg.408, 0000000.0.peg.2796, 0000000.0.peg.2219, 0000000.0.peg.3139, 0000000.0.peg.2344, 0000000.0.peg.702, 0000000.0.peg.1155, 0000000.0.peg.3291, 0000000.0.peg.3916, 0000000.0.peg.2662, 0000000.0.peg.406, 0000000.0.peg.1069, 0000000.0.peg.3403, 469589.3.peg.2674, 469589.3.peg.1153, 0000000.0.peg.3698, 0000000.0.peg.2859, 0000000.0.peg.3436, 0000000.0.peg.778, 0000000.0.peg.3548, 0000000.0.peg.1570, 0000000.0.peg.3416, 0000000.0.peg.3254, 0000000.0.peg.3918, 0000000.0.peg.404, 0000000.0.peg.405, 0000000.0.peg.1286, 0000000.0.peg.478, 0000000.0.peg.479

Subsystem: Cofactor and Prosthetic Group Biosynthesis